Cardiolipin Biosynthesis CL(i-12:0/a-13:0/i-20:0/a-25:0)[rac] (SMP0408467)

Organism: Mus musculus
Category: Metabolite Pathway / Metabolic

Description:
Cardiolipin (CL) is an important component of the inner mitochondrial membrane where it constitutes about 20% of the total lipid composition. It is essential for the optimal function of numerous enzymes that are involved in mitochondrial energy metabolism (Wikipedia). Cardiolipin biosynthesis occurs mainly in the mitochondria, but there also exists an alternative synthesis route for CDP-diacylglycerol that takes place in the endoplasmic reticulum. This second route may supplement this pathway. All membrane-localized enzymes are coloured dark green in the image. First, dihydroxyacetone phosphate (or glycerone phosphate) from glycolysis is used by the cytosolic enzyme glycerol-3-phosphate dehydrogenase [NAD(+)] to synthesize sn-glycerol 3-phosphate. Second, the mitochondrial outer membrane enzyme glycerol-3-phosphate acyltransferase esterifies an acyl-group to the sn-1 position of sn-glycerol 3-phosphate to form 1-acyl-sn-glycerol 3-phosphate (lysophosphatidic acid or LPA). Third, the enzyme 1-acyl-sn-glycerol-3-phosphate acyltransferase converts LPA into phosphatidic acid (PA or 1,2-diacyl-sn-glycerol 3-phosphate) by esterifying an acyl-group to the sn-2 position of the glycerol backbone. PA is then transferred to the inner mitochondrial membrane to continue cardiolipin synthesis. Fourth, magnesium-dependent phosphatidate cytidylyltransferase catalyzes the conversion of PA into CDP-diacylglycerol. Fifth, CDP-diacylglycerol--glycerol-3-phosphate 3-phosphatidyltransferase synthesizes phosphatidylglycerophosphate (PGP). Sixth, phosphatidylglycerophosphatase and protein-tyrosine phosphatase dephosphorylates PGP to form phosphatidylglycerol (PG). Last, cardiolipin synthase catalyzes the synthesis of cardiolipin by transferring a phosphatidyl group from a second CDP-diacylglycerol to PG. It requires a divalent metal cation cofactor.

Reactions among these elements:
1. Dihydroxyacetone phosphate + NADH => Glycerol 3-phosphate + NAD; catalyst: Glycerol-3-phosphate dehydrogenase [NAD(+)], cytoplasmic (Gpd1)
2. Isododecanoyl-CoA + Glycerol 3-phosphate => Coenzyme A + LysoPA(i-12:0/0:0); catalyst: Glycerol-3-phosphate acyltransferase
3. LysoPA(i-12:0/0:0) + Anteisotridecanoyl-CoA => PA(i-12:0/a-13:0) + Coenzyme A; catalyst: 1-Acyl-sn-glycerol-3-phosphate acyltransferase epsilon
4. Cytidine triphosphate + PA(i-12:0/a-13:0) => Pyrophosphate + CDP-DG(i-12:0/a-13:0); catalyst: Phosphatidate cytidylyltransferase 2
5. CDP-DG(i-12:0/a-13:0) + Glycerol 3-phosphate => PGP(i-12:0/a-13:0) + Cytidine monophosphate; catalyst: CDP-diacylglycerol--glycerol-3-phosphate 3-phosphatidyltransferase, mitochondrial

Proteins:
Glycerol-3-phosphate dehydrogenase [NAD(+)], cytoplasmic (Gpd1, P13707); Glycerol-3-phosphate dehydrogenase [NAD(+)], cytoplasmic (Gpd1, Q5DTS5); 1-Acyl-sn-glycerol-3-phosphate acyltransferase epsilon (Agpat5, Q9D1E8); 1-acyl-sn-glycerol-3-phosphate acyltransferase epsilon (Agpat5, Q8CGN6); Phosphatidate cytidylyltransferase 2 (Cds2, Q99L43); Phosphatidate cytidylyltransferase 2 (Cds2, Q6NSU1); CDP-diacylglycerol--glycerol-3-phosphate 3-phosphatidyltransferase, mitochondrial (Pgs1, Q8BHF7); CDP-diacylglycerol--glycerol-3-phosphate 3-phosphatidyltransferase, mitochondrial (Pgs1, Q8R4R7); Phosphatidylglycerophosphatase and protein-tyrosine phosphatase 1 (Ptpmt1, Q66GT5); Phosphatidylglycerophosphatase and protein-tyrosine phosphatase 1 (Ptpmt1, Q9D622); Glycerol-3-phosphate acyltransferase; Cardiolipin synthase

Genes in the diagram:
Gpam, Crls1

Metabolites:
Anteisotridecanoyl-CoA; CDP-DG(i-12:0/a-13:0); CDP-DG(i-20:0/a-25:0); Coenzyme A; Cytidine monophosphate; Cytidine triphosphate; Dihydroxyacetone phosphate; Glycerol 3-phosphate; Hydrogen Ion; Isododecanoyl-CoA; LysoPA(i-12:0/0:0); NAD; NADH; PA(i-12:0/a-13:0); PG(16:0/16:0); PGP(i-12:0/a-13:0); Phosphate; Pyrophosphate; Water

References:
PMID 3027100, PMID 3755721, PMID 3015943, PMID 1721057, PMID 16682971, PMID 16141072